Arginine biosynthesis - Alcanivorax sp. NBRC 101098
KEGG pathway aln00220
Organism: Alcanivorax sp. NBRC 101098 (Prokaryotes > Bacteria > other Gammaproteobacteria > Alcanivorax)
Projected from a reference pathway through KEGG orthologs, so not all of it need apply to this organism.
Class: Metabolism > Amino acid metabolism

## Ornithine biosynthesis, glutamate => ornithine (module M00028, complete in this genome)
1. L-Glutamate => N-Acetyl-L-glutamate. Acetyl-CoA + L-Glutamate <=> CoA + N-Acetyl-L-glutamate (R00259, EC 2.3.1.1). Catalysed by glutamate N-acetyltransferase / amino-acid N-acetyltransferase: AS19_06250; amino-acid N-acetyltransferase: AS19_23690.
2. N-Acetyl-L-glutamate => N-Acetyl-L-glutamate 5-phosphate. ATP + N-Acetyl-L-glutamate <=> ADP + N-Acetyl-L-glutamate 5-phosphate (R02649, EC 2.7.2.8). Catalysed by acetylglutamate kinase: AS19_02170.
3. N-Acetyl-L-glutamate 5-phosphate => N-Acetyl-L-glutamate 5-semialdehyde. N-Acetyl-L-glutamate 5-semialdehyde + Orthophosphate + NADP+ <=> N-Acetyl-L-glutamate 5-phosphate + NADPH + H+ (R03443, EC 1.2.1.38). Catalysed by N-acetyl-gamma-glutamyl-phosphate reductase: AS19_03710.
4. N-Acetyl-L-glutamate 5-semialdehyde => N-Acetylornithine. N-Acetylornithine + 2-Oxoglutarate <=> N-Acetyl-L-glutamate 5-semialdehyde + L-Glutamate (R02283, EC 2.6.1.11). Catalysed by acetylornithine/N-succinyldiaminopimelate aminotransferase: AS19_07400.
5. N-Acetylornithine <=> L-Ornithine. N-Acetylornithine + L-Glutamate <=> L-Ornithine + N-Acetyl-L-glutamate (R02282, EC 2.3.1.35). Catalysed by glutamate N-acetyltransferase / amino-acid N-acetyltransferase: AS19_06250.

## Arginine biosynthesis, ornithine => arginine (module M00844, complete in this genome)
1. Carbamoyl phosphate + L-Ornithine => L-Citrulline. Carbamoyl phosphate + L-Ornithine <=> Orthophosphate + L-Citrulline (R01398, EC 2.1.3.3). Catalysed by ornithine carbamoyltransferase: AS19_07390.
2. L-Citrulline + L-Aspartate => N-(L-Arginino)succinate. ATP + L-Citrulline + L-Aspartate <=> AMP + Diphosphate + N-(L-Arginino)succinate (R01954, EC 6.3.4.5). Catalysed by argininosuccinate synthase: AS19_07460.
3. N-(L-Arginino)succinate => L-Arginine + Fumarate. N-(L-Arginino)succinate <=> Fumarate + L-Arginine (R01086, EC 4.3.2.1). Catalysed by argininosuccinate lyase: AS19_23890.

## Ornithine-ammonia cycle (module M00978, partly present)
1. Ammonia => L-Glutamine. ATP + L-Glutamate + Ammonia <=> ADP + Orthophosphate + L-Glutamine (R00253, EC 6.3.1.2). Catalysed by glutamine synthetase: AS19_23180.
2. L-Glutamine => Carbamoyl phosphate. 2 ATP + L-Glutamine + HCO3- + H2O <=> 2 ADP + Orthophosphate + L-Glutamate + Carbamoyl phosphate (R00575, EC 6.3.5.5). Catalysed by carbamoyl-phosphate synthase large subunit: AS19_03290; carbamoyl-phosphate synthase small subunit: AS19_03280.
3. Carbamoyl phosphate => L-Citrulline. Reaction R01398 (AS19_07390), as in step 1 of module M00844.
4. L-Citrulline => N-(L-Arginino)succinate. Reaction R01954 (AS19_07460), as in step 2 of module M00844.
5. N-(L-Arginino)succinate => L-Arginine. Reaction R01086 (AS19_23890), as in step 3 of module M00844.
6. L-Arginine => CO2 + Ammonia. Reaction R13308. No gene is listed for this step.

## Further reactions
* L-Glutamate <=> Ammonia. L-Glutamate + NAD+ + H2O <=> 2-Oxoglutarate + Ammonia + NADH + H+ (R00243, EC 1.4.1.2). Catalysed by glutamate dehydrogenase: AS19_16490.
* L-Glutamate <=> Ammonia. L-Glutamate + NADP+ + H2O <=> 2-Oxoglutarate + Ammonia + NADPH + H+ (R00248, EC 1.4.1.4). Catalysed by glutamate dehydrogenase (NADP+): AS19_21480.
* L-Glutamine => Ammonia. L-Glutamine + H2O <=> L-Glutamate + Ammonia (R00256, EC 6.3.5.5). Catalysed by carbamoyl-phosphate synthase large subunit: AS19_03290; carbamoyl-phosphate synthase small subunit: AS19_03280.
* Urea <=> Urea-1-carboxylate. ATP + Urea + HCO3- <=> ADP + Orthophosphate + Urea-1-carboxylate (R00774, EC 6.3.4.6). Catalysed by urea/guanidine carboxylase: AS19_19540.
* Urea-1-carboxylate => CO2. Urea-1-carboxylate + H2O <=> 2 CO2 + 2 Ammonia (R00005, EC 3.5.1.54). Catalysed by allophanate hydrolase: AS19_25540.
* Urea => Ammonia + HCO3-. Urea + 2 H2O <=> HCO3- + 2 Ammonia (R13420, EC 3.5.1.5). Catalysed by urease subunit alpha: AS19_27880; urease subunit beta: AS19_27890; urease subunit gamma: AS19_27900.
* 2-Oxoglutarate => L-Glutamate. L-Alanine + 2-Oxoglutarate <=> Pyruvate + L-Glutamate (R00258, EC 2.6.1.2). Catalysed by alanine-synthesizing transaminase: AS19_12520.
* 2-Oxoglutarate => L-Glutamate. L-Aspartate + 2-Oxoglutarate <=> Oxaloacetate + L-Glutamate (R00355, EC 2.6.1.1). Catalysed by aspartate aminotransferase: AS19_10060.

## Modules complete in this genome
* Ornithine biosynthesis, glutamate => ornithine (M00028)
* Arginine biosynthesis, ornithine => arginine (M00844)
